SRR9220014.asm1 (Gibbons-Lab/2021_microbiome_course_data): Purine metabolism (De novo)
Organism: an organism or community that the file does not name
3 reactions and 4 genes.
The model file names no subsystems; reactions are grouped by the subsystem or pathway that their identifiers have in BiGG, VMH, KEGG or MetaCyc, so a group may be only a fragment of its pathway.

reaction | equation | compartment | EC | gene rule | PMID
PPRGL: Phosphoribosylamine---glycine ligase | ATP + Glycine + 5-Phospho-beta-D-ribosylamine <=> ADP + N1-(5-Phospho-D-ribosyl)glycinamide + H+ + Phosphate | cytosol | 6.3.4.13 | k141_2384_2 | -
PRFGCL: Phosphoribosylformylglycinamidine cyclo-ligase | ATP + 2-(Formamido)-N1-(5-phospho-D-ribosyl)acetamidine => ADP + 5-amino-1-(5-phospho-D-ribosyl)imidazole + Phosphate + H+ | cytosol | 6.3.3.1 | k141_1188_234 | -
AIRC1: Phosphoribosylaminoimidazole carboxylase  ATP dependent | 5-amino-1-(5-phospho-D-ribosyl)imidazole + ATP + CO2 + H2O => 5-amino-1-(5-phospho-D-ribosyl)imidazole-4-carboxylate + ADP + 2 H+ + Phosphate | cytosol | - | k141_2189_30 and k141_2189_31 | -